One subsystem of Generated from BioCyc Pathway/Genome Database (bernardnguyen/RetSynth), a genome-scale metabolic model of an organism or community that the file does not name: 7 reactions and 4 genes.

1. RXN-14438, EC 2.1.1.44
   L-histidine + S-adenosyl-L-methionine => Nalpha-methyl-L-histidine + S-adenosyl-L-homocysteine + H+  (CCO-CYTOSOL)
   Genes: (NCU04343) or (MSMEG_6247)

2. S-adenosyl-L-methionine:Nalpha-methyl-L-histidine Nalpha-methyltransferase, EC 2.1.1.44
   Nalpha-methyl-L-histidine + S-adenosyl-L-methionine => Nalpha,Nalpha-dimethyl-L-histidine + S-adenosyl-L-homocysteine + H+  (CCO-CYTOSOL)
   Genes: (NCU04343) or (MSMEG_6247)

3. 2.1.1.44-RXN
   Nalpha,Nalpha-dimethyl-L-histidine + S-adenosyl-L-methionine => hercynine + S-adenosyl-L-homocysteine + H+  (CCO-CYTOSOL)
   Genes: (NCU04343) or (MSMEG_6247)

4. RXN-15804
   ergothioneine (thione form) <=> ergothioneine  (CCO-CYTOSOL)

5. RXN-18088
   S-(hercyn-2-yl)-L-cysteine S-oxide + H2O => 2-sulfenohercynine + pyruvate + ammonium  (CCO-CYTOSOL)
   Genes: (SPBC660.12c) or (MSMEG_6246)

6. RXN-18089
   2-sulfenohercynine + a reduced electron acceptor => ergothioneine + an oxidized electron acceptor + H2O  (CCO-CYTOSOL)

7. S-adenosyl-L-methionine:L-histidine Nalpha-methyltransferase, EC 2.1.1.44
   L-histidine + 3 S-adenosyl-L-methionine => hercynine + 3 S-adenosyl-L-homocysteine + 3 H+  (CCO-CYTOSOL)
   Genes: (NCU04343) or (MSMEG_6247)

Subsystem: PWY-7550, PWY-7255